Pantothenate and CoA biosynthesis in an organism or community that the file does not name
Subsystem of rk_A_aegypti (natJimenez/eukaryo_methods), a genome-scale metabolic model of an organism or community that the file does not name. It holds 10 reactions and 37 genes.
The model file names no subsystems; reactions are grouped by the subsystem or pathway that their identifiers have in BiGG, VMH, KEGG or MetaCyc, so a group may be only a fragment of its pathway.

1. pyruvate:pyruvate acetaldehydetransferase (decarboxylating);, EC 2.2.1.6
   CO2 + 2-Acetolactate <-> 2 Pyruvate  (system)
   Genes: XP_001660326.1 or XP_021712412.1
   Note: Included by getKEGGModelForOrganism (using HMMs)

2. CoA:apo-[acyl-carrier-protein] pantetheinephosphotransferase, EC 2.7.8.7, 2.7.8.-
   CoA + Apo-[acyl-carrier-protein] <-> Adenosine 3',5'-bisphosphate + Acyl-carrier protein  (system)
   Genes: XP_001664136.2
   Note: Included by getKEGGModelForOrganism (using HMMs)

3. ATP:pantothenate 4'-phosphotransferase, EC 2.7.1.33, 2.7.1.34
   ATP + Pantetheine <-> ADP + Pantetheine 4'-phosphate  (system)
   Genes: XP_021705536.1 or XP_021705525.1 or XP_021705526.1 or XP_021705527.1 or XP_021705528.1 or XP_021705529.1 or XP_021705530.1 or XP_021705531.1 or XP_021705532.1 or XP_021705533.1 or XP_021705535.1 or XP_021705537.1 or XP_021705538.1
   Note: Included by getKEGGModelForOrganism (using HMMs)

4. ATP:pantetheine-4'-phosphate adenylyltransferase, EC 2.7.7.3
   ATP + Pantetheine 4'-phosphate <-> Diphosphate + Dephospho-CoA  (system)
   Genes: XP_001657223.1
   Note: Included by getKEGGModelForOrganism (using HMMs)

5. ATP:dephospho-CoA 3'-phosphotransferase, EC 2.7.1.24
   ATP + Dephospho-CoA <-> ADP + CoA  (system)
   Genes: XP_001663575.1 or XP_001657223.1
   Note: Included by getKEGGModelForOrganism (using HMMs)

6. N-[(R)-4'-Phosphopantothenoyl]-L-cysteine carboxy-lyase, EC 4.1.1.36
   (R)-4'-Phosphopantothenoyl-L-cysteine <-> CO2 + Pantetheine 4'-phosphate  (system)
   Genes: XP_021707075.1
   Note: Included by getKEGGModelForOrganism (using HMMs)

7. (R)-pantetheine amidohydrolase, EC 3.5.1.92
   H2O + Pantetheine <-> Pantothenate + Cysteamine  (system)
   Genes: XP_001657370.2 or XP_001657368.2 or XP_021710222.1 or XP_021710223.1 or XP_021710224.1 or XP_021710225.1 or XP_021710226.1 or XP_021710228.1 or XP_021710229.1 or XP_021710230.1 or XP_021710231.1 or XP_021710232.1 or XP_021710233.1 or XP_021710234.1 or XP_021710235.1 or XP_021710236.1 or XP_021710237.1
   Note: Included by getKEGGModelForOrganism (using HMMs)

8. ATP:pantothenate 4'-phosphotransferase, EC 2.7.1.33
   ATP + Pantothenate <-> ADP + D-4'-Phosphopantothenate  (system)
   Genes: XP_021705536.1 or XP_021705525.1 or XP_021705526.1 or XP_021705527.1 or XP_021705528.1 or XP_021705529.1 or XP_021705530.1 or XP_021705531.1 or XP_021705532.1 or XP_021705533.1 or XP_021705535.1 or XP_021705537.1 or XP_021705538.1
   Note: Included by getKEGGModelForOrganism (using HMMs)

9. (R)-4'-phosphopantothenate:L-cysteine ligase (ATP-utilizing), EC 6.3.2.51
   ATP + L-Cysteine + D-4'-Phosphopantothenate <-> Diphosphate + AMP + (R)-4'-Phosphopantothenoyl-L-cysteine  (system)
   Genes: XP_021693543.1
   Note: Included by getKEGGModelForOrganism (using HMMs)

10. ATP:pantothenate 4'-phosphotransferase, EC 2.7.1.33
   ATP + N-((R)-Pantothenoyl)-L-cysteine -> ADP + (R)-4'-Phosphopantothenoyl-L-cysteine  (system)
   Genes: XP_021705536.1 or XP_021705525.1 or XP_021705526.1 or XP_021705527.1 or XP_021705528.1 or XP_021705529.1 or XP_021705530.1 or XP_021705531.1 or XP_021705532.1 or XP_021705533.1 or XP_021705535.1 or XP_021705537.1 or XP_021705538.1
   Note: Included by getKEGGModelForOrganism (using HMMs)

Genes: XP_001660326.1, XP_021712412.1, XP_001663575.1, XP_001657223.1, XP_001664136.2, XP_021705536.1, XP_021705525.1, XP_021705526.1, XP_021705527.1, XP_021705528.1, XP_021705529.1, XP_021705530.1, XP_021705531.1, XP_021705532.1, XP_021705533.1, XP_021705535.1, XP_021705537.1, XP_021705538.1, XP_001657370.2, XP_001657368.2, XP_021710222.1, XP_021710223.1, XP_021710224.1, XP_021710225.1, XP_021710226.1, XP_021710228.1, XP_021710229.1, XP_021710230.1, XP_021710231.1, XP_021710232.1, XP_021710233.1, XP_021710234.1, XP_021710235.1, XP_021710236.1, XP_021710237.1, XP_021707075.1, XP_021693543.1